One subsystem of Gut microbiome atlas model msp_0207, a genome-scale metabolic model of [Roseburia] sp. CAG:380 (metagenomic species pangenome msp_0207): 12 reactions.
The model file names no subsystems; reactions are grouped by the subsystem or pathway that their identifiers have in BiGG, VMH, KEGG or MetaCyc, so a group may be only a fragment of its pathway.

reaction | equation | compartment | EC | gene rule | PMID
2-Acetolactate pyruvate-lyase (carboxylating) | 2 Pyruvate + H+ → CO2 + ALCTT | cytosol | 2.2.1.6, 4.1.3.18 | - | -
2,3-Dihydroxy-3-methylbutanoate:NADP+ oxidoreductase (isomerizing) | NADPH + H+ + ALCTT → NADP + 2,3-Dihydroxy-isovalerate | cytosol | 1.1.1.86 | - | -
2,3-Dihydroxy-3-methylbutanoate hydro-lyase | 2,3-Dihydroxy-isovalerate → H2O + 3-Methyl-2-oxobutanoate | cytosol | 4.2.1.9 | - | -
5,10-Methylenetetrahydrofolate:3-methyl-2-oxobutanoate | H2O + 3-Methyl-2-oxobutanoate + 5-10-Methylenetetrahydrofolate ⇌ Tetrahydrofolate + 2-Dehydropantoate | cytosol | 2.1.2.11 | - | -
ATP:pantothenate 4'-phosphotransferase | ATP + Pantetheine → ADP + Phosphopantetheine | cytosol | 2.7.1.33, 2.7.1.34 | - | -
ATP:pantetheine-4'-phosphate adenylyltransferase | ATP + Phosphopantetheine ⇌ PPi + Dephospho-CoA | cytosol | 2.7.7.3 | - | -
ATP:dephospho-CoA 3'-phosphotransferase | ATP + Dephospho-CoA → ADP + CoA | cytosol | 2.7.1.24 | - | -
ATP:pantothenate 4'-phosphotransferase | ATP + N-Pantothenoylcysteine ⇌ ADP + (R)-4'-Phosphopantothenoyl-L-cysteine | cytosol | 2.7.1.33 | - | -
N-[(R)-4'-Phosphopantothenoyl]-L-cysteine carboxy-lyase | H+ + (R)-4'-Phosphopantothenoyl-L-cysteine → CO2 + Phosphopantetheine | cytosol | 4.1.1.36 | - | -
CoA:apo-[acyl-carrier-protein] pantetheinephosphotransferase | CoA + apo-ACP → Adenosine 3-5-bisphosphate + ACP | cytosol | 2.7.8.7 | - | -
ATP:pantothenate 4'-phosphotransferase | ATP + PAN → ADP + 4-phosphopantothenate | cytosol | 2.7.1.33 | - | -
phosphopantothenate-cysteine ligase | CTP + L-Cysteine + 4-phosphopantothenate → PPi + CMP + (R)-4'-Phosphopantothenoyl-L-cysteine | cytosol | 6.3.2.5 | - | -

Subsystem: Pantothenate and CoA biosynthesis